2-Oxocarboxylic acid metabolism - Cupriavidus basilensis
KEGG pathway cbw01210
Organism: Cupriavidus basilensis (Prokaryotes > Bacteria > Betaproteobacteria > Cupriavidus)
Genes are placed on KEGG's reference pathway by orthology. The organism may not use every step.
Class: Pathway map

2-Oxocarboxylic acids, also called 2-oxo acids and alpha-keto acids, are the most elementary set of metabolites that includes pyruvate (2-oxopropanoate), 2-oxobutanoate, oxaloacetate (2-oxosuccinate) and 2-oxoglutarate. This diagram illustrates the architecture of chain extension and modification reaction modules for 2-oxocarboxylic acids. The chain extension module RM001 is a tricarboxylic pathway where acetyl-CoA derived carbon is used to extend the chain length by one. The chain modification modules RM002 (including RM032) and RM033, together with a reductive amination step (RC00006 or RC00036), generate basic and branched-chain amino acids, respectively. The modification module RM030 is used in the biosynthesis of glucosinolates, a class of plant secondary metabolites, for conversion to oxime followed by addition of thio-glucose moiety. Furthermore, the chain extension from 2-oxoadipate to 2-oxosuberate is followed by coenzyme B biosynthesis in methonogenic archaea.

Valine/isoleucine biosynthesis, pyruvate => valine / 2-oxobutanoate => isoleucine (module M00019, complete in this genome)
1. Pyruvate => (S)-2-Acetolactate. (S)-2-Acetolactate + CO2 <=> 2 Pyruvate (R00226, EC 2.2.1.6). Catalysed by acetolactate synthase I/II/III large subunit: RR42_m1122, RR42_m2775, RR42_s1121, RR42_s1744, RR42_s3323; acetolactate synthase I/III small subunit: RR42_m1123.
2. (S)-2-Acetolactate <=> 3-Hydroxy-3-methyl-2-oxobutanoic acid (R05071, EC 1.1.1.86). Catalysed by ketol-acid reductoisomerase: RR42_m1124.
3. 3-Hydroxy-3-methyl-2-oxobutanoic acid => (R)-2,3-Dihydroxy-3-methylbutanoate. (R)-2,3-Dihydroxy-3-methylbutanoate + NADP+ <=> 3-Hydroxy-3-methyl-2-oxobutanoic acid + NADPH + H+ (R04440, EC 1.1.1.86). Catalysed by ketol-acid reductoisomerase: RR42_m1124.
- Alternative to steps 2-3: (S)-2-Acetolactate => (R)-2,3-Dihydroxy-3-methylbutanoate. (R)-2,3-Dihydroxy-3-methylbutanoate + NADP+ <=> (S)-2-Acetolactate + NADPH + H+ (R04439, EC 1.1.1.86). Catalysed by ketol-acid reductoisomerase: RR42_m1124.
4. (R)-2,3-Dihydroxy-3-methylbutanoate => 3-Methyl-2-oxobutanoic acid. (R)-2,3-Dihydroxy-3-methylbutanoate <=> 3-Methyl-2-oxobutanoic acid + H2O (R04441, EC 4.2.1.9). Catalysed by dihydroxy-acid dehydratase: RR42_m3303.
5. 3-Methyl-2-oxobutanoic acid <=> L-Valine. L-Valine + 2-Oxoglutarate <=> 3-Methyl-2-oxobutanoic acid + L-Glutamate (R01214, EC 2.6.1.42). Catalysed by branched-chain amino acid aminotransferase: RR42_s1046.
6. New starting compound: 2-Oxobutanoate => (S)-2-Aceto-2-hydroxybutanoate. Pyruvate + 2-Oxobutanoate <=> (S)-2-Aceto-2-hydroxybutanoate + CO2 (R08648, EC 2.2.1.6). Catalysed by acetolactate synthase I/II/III large subunit: RR42_m1122, RR42_m2775, RR42_s1121, RR42_s1744, RR42_s3323; acetolactate synthase I/III small subunit: RR42_m1123.
7. (S)-2-Aceto-2-hydroxybutanoate <=> (R)-3-Hydroxy-3-methyl-2-oxopentanoate (R05069, EC 1.1.1.86). Catalysed by ketol-acid reductoisomerase: RR42_m1124.
8. (R)-3-Hydroxy-3-methyl-2-oxopentanoate => (R)-2,3-Dihydroxy-3-methylpentanoate. (R)-2,3-Dihydroxy-3-methylpentanoate + NADP+ <=> (R)-3-Hydroxy-3-methyl-2-oxopentanoate + NADPH + H+ (R05068, EC 1.1.1.86). Catalysed by ketol-acid reductoisomerase: RR42_m1124.
9. (R)-2,3-Dihydroxy-3-methylpentanoate => (S)-3-Methyl-2-oxopentanoic acid. (R)-2,3-Dihydroxy-3-methylpentanoate <=> (S)-3-Methyl-2-oxopentanoic acid + H2O (R05070, EC 4.2.1.9). Catalysed by dihydroxy-acid dehydratase: RR42_m3303.
10. (S)-3-Methyl-2-oxopentanoic acid <=> L-Isoleucine. L-Isoleucine + 2-Oxoglutarate <=> (S)-3-Methyl-2-oxopentanoic acid + L-Glutamate (R02199, EC 2.6.1.42). Catalysed by branched-chain amino acid aminotransferase: RR42_s1046.

Citrate cycle, first carbon oxidation, oxaloacetate => 2-oxoglutarate (module M00010, complete in this genome)
1. Oxaloacetate + Acetyl-CoA => Citrate. Citrate + CoA <=> Acetyl-CoA + H2O + Oxaloacetate (R00351, EC 2.3.3.1, 2.3.3.5). Catalysed by citrate synthase: RR42_m1876, RR42_m2114, RR42_m2930, RR42_s2428, RR42_s3234; 2-methylcitrate synthase: RR42_m2272, RR42_m2939.
2. Citrate => Isocitrate. Citrate <=> cis-Aconitate + H2O (R01325, EC 4.2.1.3). Catalysed by aconitate hydratase 2 / 2-methylisocitrate dehydratase: RR42_s0560; aconitate hydratase A / 2-methylisocitrate dehydratase: RR42_m2942. Then: Isocitrate <=> cis-Aconitate + H2O (R01900, EC 4.2.1.3). Catalysed by aconitate hydratase 2 / 2-methylisocitrate dehydratase: RR42_s0560; aconitate hydratase A / 2-methylisocitrate dehydratase: RR42_m2942. Alternatively: Citrate <=> Isocitrate (R01324, EC 4.2.1.3). Catalysed by aconitate hydratase 2 / 2-methylisocitrate dehydratase: RR42_s0560; aconitate hydratase A / 2-methylisocitrate dehydratase: RR42_m2942.
3. Isocitrate => 2-Oxoglutarate. Isocitrate + NADP+ <=> Oxalosuccinate + NADPH + H+ (R01899, EC 1.1.1.42). Catalysed by isocitrate dehydrogenase: RR42_m3486, RR42_s1673. Then: Oxalosuccinate <=> 2-Oxoglutarate + CO2 (R00268, EC 1.1.1.42). Catalysed by isocitrate dehydrogenase: RR42_m3486, RR42_s1673. Alternatively: Isocitrate + NADP+ <=> 2-Oxoglutarate + CO2 + NADPH + H+ (R00267, EC 1.1.1.42). Catalysed by isocitrate dehydrogenase: RR42_m3486, RR42_s1673. Alternatively: Isocitrate + NAD+ <=> 2-Oxoglutarate + CO2 + NADH + H+ (R00709, EC 1.1.1.41). Catalysed by isocitrate dehydrogenase (NAD+): RR42_s0446, RR42_s1828.

Ornithine biosynthesis, glutamate => ornithine (module M00028, complete in this genome)
1. L-Glutamate => N-Acetyl-L-glutamate. Acetyl-CoA + L-Glutamate <=> CoA + N-Acetyl-L-glutamate (R00259, EC 2.3.1.1). Catalysed by amino-acid N-acetyltransferase: RR42_m0305, RR42_s2840; glutamate N-acetyltransferase / amino-acid N-acetyltransferase: RR42_m3668; amino-acid N-acetyltransferase: RR42_m2641.
2. N-Acetyl-L-glutamate => N-Acetyl-L-glutamate 5-phosphate. ATP + N-Acetyl-L-glutamate <=> ADP + N-Acetyl-L-glutamate 5-phosphate (R02649, EC 2.7.2.8). Catalysed by acetylglutamate kinase: RR42_m0226.
3. N-Acetyl-L-glutamate 5-phosphate => N-Acetyl-L-glutamate 5-semialdehyde. N-Acetyl-L-glutamate 5-semialdehyde + Orthophosphate + NADP+ <=> N-Acetyl-L-glutamate 5-phosphate + NADPH + H+ (R03443, EC 1.2.1.38). Catalysed by N-acetyl-gamma-glutamyl-phosphate reductase: RR42_m0243, RR42_m3387.
4. N-Acetyl-L-glutamate 5-semialdehyde => N-Acetylornithine. N-Acetylornithine + 2-Oxoglutarate <=> N-Acetyl-L-glutamate 5-semialdehyde + L-Glutamate (R02283, EC 2.6.1.11). Catalysed by acetylornithine/N-succinyldiaminopimelate aminotransferase: RR42_m3451.
5. N-Acetylornithine => L-Ornithine. N-Acetylornithine + H2O <=> Acetate + L-Ornithine (R00669, EC 3.5.1.16). Catalysed by acetylornithine deacetylase: RR42_m1586, RR42_s0107. Alternatively: N-Acetylornithine + L-Glutamate <=> L-Ornithine + N-Acetyl-L-glutamate (R02282, EC 2.3.1.35). Catalysed by glutamate N-acetyltransferase / amino-acid N-acetyltransferase: RR42_m3668.

Leucine biosynthesis, 2-oxoisovalerate => 2-oxoisocaproate (module M00432, complete in this genome)
1. 3-Methyl-2-oxobutanoic acid + Acetyl-CoA => alpha-Isopropylmalate. alpha-Isopropylmalate + CoA <=> Acetyl-CoA + 3-Methyl-2-oxobutanoic acid + H2O (R01213, EC 2.3.3.13). Catalysed by 2-isopropylmalate synthase: RR42_m1129, RR42_s0076.
2. alpha-Isopropylmalate => (2R,3S)-3-Isopropylmalate. alpha-Isopropylmalate <=> 2-Isopropylmaleate + H2O (R03968, EC 4.2.1.33). Catalysed by 3-isopropylmalate/(R)-2-methylmalate dehydratase large subunit: RR42_m0309, RR42_m2923, RR42_s0050, RR42_s0407, RR42_s0692, RR42_s2759; 3-isopropylmalate/(R)-2-methylmalate dehydratase small subunit: RR42_m0310, RR42_m2921, RR42_s0049, RR42_s0408, RR42_s0693. Then: (2R,3S)-3-Isopropylmalate <=> 2-Isopropylmaleate + H2O (R04001, EC 4.2.1.33). Catalysed by 3-isopropylmalate/(R)-2-methylmalate dehydratase large subunit: RR42_m0309, RR42_m2923, RR42_s0050, RR42_s0407, RR42_s0692, RR42_s2759; 3-isopropylmalate/(R)-2-methylmalate dehydratase small subunit: RR42_m0310, RR42_m2921, RR42_s0049, RR42_s0408, RR42_s0693.
3. (2R,3S)-3-Isopropylmalate => 4-Methyl-2-oxopentanoate. (2R,3S)-3-Isopropylmalate + NAD+ <=> (2S)-2-Isopropyl-3-oxosuccinate + NADH + H+ (R04426, EC 1.1.1.85). Catalysed by 3-isopropylmalate dehydrogenase: RR42_m2920. Then: 4-Methyl-2-oxopentanoate + CO2 <=> (2S)-2-Isopropyl-3-oxosuccinate (R01652). Non-enzymatic.

Isoleucine biosynthesis, pyruvate => 2-oxobutanoate (module M00535, partly present)
1. Pyruvate => (R)-2-Methylmalate. Reaction R07399. No gene is listed for this step.
2. (R)-2-Methylmalate => 2-Methylmaleate. (R)-2-Methylmalate <=> 2-Methylmaleate + H2O (R03896, EC 4.2.1.35). Catalysed by 3-isopropylmalate/(R)-2-methylmalate dehydratase large subunit: RR42_m0309, RR42_m2923, RR42_s0050, RR42_s0407, RR42_s0692, RR42_s2759; 3-isopropylmalate/(R)-2-methylmalate dehydratase small subunit: RR42_m0310, RR42_m2921, RR42_s0049, RR42_s0408, RR42_s0693.
3. 2-Methylmaleate => D-erythro-3-Methylmalate. 2-Methylmaleate + H2O <=> D-erythro-3-Methylmalate (R03898, EC 4.2.1.35). Catalysed by 3-isopropylmalate/(R)-2-methylmalate dehydratase large subunit: RR42_m0309, RR42_m2923, RR42_s0050, RR42_s0407, RR42_s0692, RR42_s2759; 3-isopropylmalate/(R)-2-methylmalate dehydratase small subunit: RR42_m0310, RR42_m2921, RR42_s0049, RR42_s0408, RR42_s0693.
4. D-erythro-3-Methylmalate => 2-Oxobutanoate. 2-Oxobutanoate + CO2 + NADH + H+ <=> D-erythro-3-Methylmalate + NAD+ (R00994, EC 1.1.1.85). Catalysed by 3-isopropylmalate dehydrogenase: RR42_m2920.

Further reactions
- L-Aspartate => 4-Phospho-L-aspartate. ATP + L-Aspartate <=> ADP + 4-Phospho-L-aspartate (R00480, EC 2.7.2.4). Catalysed by aspartate kinase: RR42_m1315.
- 4-Phospho-L-aspartate => L-Aspartate 4-semialdehyde. L-Aspartate 4-semialdehyde + Orthophosphate + NADP+ <=> 4-Phospho-L-aspartate + NADPH + H+ (R02291, EC 1.2.1.11). Catalysed by aspartate-semialdehyde dehydrogenase: RR42_m2919.
- 2-Oxoglutarate <=> L-Glutamate. L-Alanine + 2-Oxoglutarate <=> Pyruvate + L-Glutamate (R00258, EC 2.6.1.2). Catalysed by alanine-synthesizing transaminase: RR42_m2539.
- Links 2-Oxoglutarate + L-Phenylalanine and L-Glutamate + Phenylpyruvate. L-Phenylalanine + 2-Oxoglutarate <=> Phenylpyruvate + L-Glutamate (R00694, EC 2.6.1.1). Catalysed by aspartate aminotransferase: RR42_s3049.
- Links 2-Oxoglutarate + L-Tyrosine and L-Glutamate + 3-(4-Hydroxyphenyl)pyruvate. L-Tyrosine + 2-Oxoglutarate <=> 3-(4-Hydroxyphenyl)pyruvate + L-Glutamate (R00734, EC 2.6.1.1). Catalysed by aspartate aminotransferase: RR42_s3049.
- 2-Oxoglutarate => Succinyl-CoA. 2-Oxoglutarate + CoA + NAD+ <=> Succinyl-CoA + CO2 + NADH + H+ (R08549, EC 1.2.1.105). Catalysed by 2-oxoglutarate dehydrogenase E1 component: RR42_m2621; dihydrolipoyl dehydrogenase: RR42_m1492, RR42_m2619, RR42_s0197, RR42_s1092, RR42_s2849; 2-oxoglutarate dehydrogenase E2 component (dihydrolipoamide succinyltransferase): RR42_m2620.
- 2-Oxoadipate => Glutaryl-CoA. 2-Oxoadipate + CoA + NAD+ <=> Glutaryl-CoA + CO2 + NADH + H+ (R01933, EC 1.2.1.-). Catalysed by dihydrolipoyl dehydrogenase: RR42_m1492, RR42_m2619, RR42_s0197, RR42_s1092, RR42_s2849; 2-oxoglutarate dehydrogenase E2 component (dihydrolipoamide succinyltransferase): RR42_m2620.
- 2-Oxoadipate <=> L-2-Aminoadipate. L-2-Aminoadipate + 2-Oxoglutarate <=> 2-Oxoadipate + L-Glutamate (R01939, EC 2.6.1.39). Catalysed by 2-aminoadipate transaminase: RR42_m0600, RR42_m2964.
- Pyruvate => Acetyl-CoA. Pyruvate + CoA + NAD+ <=> Acetyl-CoA + CO2 + NADH + H+ (R00209, EC 1.2.1.104). Catalysed by pyruvate dehydrogenase E1 component subunit alpha: RR42_m2147; pyruvate dehydrogenase E1 component subunit beta: RR42_m2148; pyruvate dehydrogenase E1 component: RR42_m1489, RR42_s0741, RR42_s1094, RR42_s2550, RR42_s2812; dihydrolipoyl dehydrogenase: RR42_m1492, RR42_m2619, RR42_s0197, RR42_s1092, RR42_s2849; pyruvate dehydrogenase E2 component (dihydrolipoyllysine-residue acetyltransferase): RR42_m1490, RR42_m2149, RR42_s0190, RR42_s0198, RR42_s1093.
- 3-Methyl-2-oxobutanoic acid => 2-Methylpropanoyl-CoA. 3-Methyl-2-oxobutanoic acid + CoA + NAD+ <=> 2-Methylpropanoyl-CoA + CO2 + NADH + H+ (R01210, EC 1.2.1.25). Catalysed by 2-oxoisovalerate dehydrogenase E1 component subunit alpha: RR42_s2565; 2-oxoisovalerate dehydrogenase E1 component subunit beta: RR42_s2566; dihydrolipoyl dehydrogenase: RR42_m1492, RR42_m2619, RR42_s0197, RR42_s1092, RR42_s2849; 2-oxoisovalerate dehydrogenase E2 component (dihydrolipoyl transacylase): RR42_s2567; 2-oxoisovalerate dehydrogenase E1 component: RR42_s0200.
- 2-Oxobutanoate <=> (S)-2-Aminobutanoate. (S)-2-Aminobutanoate + 2-Oxoglutarate <=> 2-Oxobutanoate + L-Glutamate (R10991, EC 2.6.1.42). Catalysed by branched-chain amino acid aminotransferase: RR42_s1046.
- (S)-3-Methyl-2-oxopentanoic acid => (S)-2-Methylbutanoyl-CoA. (S)-3-Methyl-2-oxopentanoic acid + CoA + NAD+ <=> (S)-2-Methylbutanoyl-CoA + CO2 + NADH + H+ (R03171, EC 1.2.1.25). Catalysed by 2-oxoisovalerate dehydrogenase E1 component subunit alpha: RR42_s2565; 2-oxoisovalerate dehydrogenase E1 component subunit beta: RR42_s2566; dihydrolipoyl dehydrogenase: RR42_m1492, RR42_m2619, RR42_s0197, RR42_s1092, RR42_s2849; 2-oxoisovalerate dehydrogenase E2 component (dihydrolipoyl transacylase): RR42_s2567; 2-oxoisovalerate dehydrogenase E1 component: RR42_s0200.
- Oxaloacetate <=> L-Aspartate. L-Aspartate + 2-Oxoglutarate <=> Oxaloacetate + L-Glutamate (R00355, EC 2.6.1.1). Catalysed by aspartate aminotransferase: RR42_s3049.
- alpha-Isopropylmalate => (2R,3S)-3-Isopropylmalate. (2R,3S)-3-Isopropylmalate <=> alpha-Isopropylmalate (R10170, EC 4.2.1.33). Catalysed by 3-isopropylmalate/(R)-2-methylmalate dehydratase large subunit: RR42_m0309, RR42_m2923, RR42_s0050, RR42_s0407, RR42_s0692, RR42_s2759; 3-isopropylmalate/(R)-2-methylmalate dehydratase small subunit: RR42_m0310, RR42_m2921, RR42_s0049, RR42_s0408, RR42_s0693.
- (2R,3S)-3-Isopropylmalate => 4-Methyl-2-oxopentanoate. (2R,3S)-3-Isopropylmalate + NAD+ <=> 4-Methyl-2-oxopentanoate + CO2 + NADH + H+ (R10052, EC 1.1.1.85). Catalysed by 3-isopropylmalate dehydrogenase: RR42_m2920.
- 4-Methyl-2-oxopentanoate <=> L-Leucine. L-Leucine + 2-Oxoglutarate <=> 4-Methyl-2-oxopentanoate + L-Glutamate (R01090, EC 2.6.1.42). Catalysed by branched-chain amino acid aminotransferase: RR42_s1046.
- 4-Methyl-2-oxopentanoate => 3-Methylbutanoyl-CoA. 4-Methyl-2-oxopentanoate + CoA + NAD+ <=> 3-Methylbutanoyl-CoA + CO2 + NADH + H+ (R01651, EC 1.2.1.25). Catalysed by 2-oxoisovalerate dehydrogenase E1 component subunit alpha: RR42_s2565; 2-oxoisovalerate dehydrogenase E1 component subunit beta: RR42_s2566; dihydrolipoyl dehydrogenase: RR42_m1492, RR42_m2619, RR42_s0197, RR42_s1092, RR42_s2849; 2-oxoisovalerate dehydrogenase E2 component (dihydrolipoyl transacylase): RR42_s2567; 2-oxoisovalerate dehydrogenase E1 component: RR42_s0200.
- L-Alanine <=> Pyruvate. L-Alanine + Glyoxylate <=> Pyruvate + Glycine (R00369, EC 2.6.1.44, 2.6.1.-). Catalysed by alanine-glyoxylate transaminase / serine-glyoxylate transaminase / serine-pyruvate transaminase: RR42_s2004; 2-aminoadipate transaminase: RR42_m0600, RR42_m2964.
- 2-(2'-Methylthio)ethylmalic acid <=> 3-(2'-Methylthio)ethylmalic acid (R08620, EC 4.2.1.170). Catalysed by 3-isopropylmalate/(R)-2-methylmalate dehydratase large subunit: RR42_m0309, RR42_m2923, RR42_s0050, RR42_s0407, RR42_s0692, RR42_s2759.
- Links 2-Oxo-5-methylthiopentanoic acid and Homomethionine. 2-Oxo-5-methylthiopentanoic acid + L-Amino acid <=> Homomethionine + 2-Oxo acid (R08622, EC 2.6.1.-). Catalysed by branched-chain amino acid aminotransferase: RR42_s1046.
- 2-(3'-Methylthio)propylmalic acid <=> 3-(3'-Methylthio)propylmalic acid (R08624, EC 4.2.1.170). Catalysed by 3-isopropylmalate/(R)-2-methylmalate dehydratase large subunit: RR42_m0309, RR42_m2923, RR42_s0050, RR42_s0407, RR42_s0692, RR42_s2759.
- Links 2-Oxo-6-methylthiohexanoic acid and Dihomomethionine. 2-Oxo-6-methylthiohexanoic acid + L-Amino acid <=> Dihomomethionine + 2-Oxo acid (R08626, EC 2.6.1.-). Catalysed by branched-chain amino acid aminotransferase: RR42_s1046.
- 2-(4'-Methylthio)butylmalic acid <=> 3-(4'-Methylthio)butylmalic acid (R08628, EC 4.2.1.170). Catalysed by 3-isopropylmalate/(R)-2-methylmalate dehydratase large subunit: RR42_m0309, RR42_m2923, RR42_s0050, RR42_s0407, RR42_s0692, RR42_s2759.
- 2-(5'-Methylthio)pentylmalic acid <=> 3-(5'-Methylthio)pentylmalic acid (R08634, EC 4.2.1.170). Catalysed by 3-isopropylmalate/(R)-2-methylmalate dehydratase large subunit: RR42_m0309, RR42_m2923, RR42_s0050, RR42_s0407, RR42_s0692, RR42_s2759.
- 2-(6'-Methylthio)hexylmalic acid <=> 3-(6'-Methylthio)hexylmalic acid (R08641, EC 4.2.1.170). Catalysed by 3-isopropylmalate/(R)-2-methylmalate dehydratase large subunit: RR42_m0309, RR42_m2923, RR42_s0050, RR42_s0407, RR42_s0692, RR42_s2759.
- 2-(7'-Methylthio)heptylmalic acid <=> 3-(7'-Methylthio)heptylmalic acid (R08645, EC 4.2.1.170). Catalysed by 3-isopropylmalate/(R)-2-methylmalate dehydratase large subunit: RR42_m0309, RR42_m2923, RR42_s0050, RR42_s0407, RR42_s0692, RR42_s2759.

Modules complete in this genome
- Valine/isoleucine biosynthesis, pyruvate => valine / 2-oxobutanoate => isoleucine (M00019)
- Ornithine biosynthesis, glutamate => ornithine (M00028)
- Citrate cycle, first carbon oxidation, oxaloacetate => 2-oxoglutarate (M00010)
- Citrate cycle, second carbon oxidation, 2-oxoglutarate => oxaloacetate (M00011)
- Leucine biosynthesis, 2-oxoisovalerate => 2-oxoisocaproate (M00432)
- Pyruvate oxidation, pyruvate => acetyl-CoA (M00307)

Related pathways
- Citrate cycle (TCA cycle); Arginine biosynthesis; Alanine, aspartate and glutamate metabolism; Glycine, serine and threonine metabolism; Cysteine and methionine metabolism; Valine, leucine and isoleucine biosynthesis; Lysine biosynthesis; Lysine degradation; Pyruvate metabolism; Propanoate metabolism; Methane metabolism
